ecModel (SysBioChalmers/EnzymeConstrained_humanModels): Transport reactions (part 23 of 27)
Organism: Homo sapiens
5462 reactions and 575 genes.

4645. Transport of SerCysArg, Extracellular (SERCYSARGt)
   H+ [extracellular] + Seryl-Cysteinyl-Arginine [extracellular] -> H+ [cytosol] + Seryl-Cysteinyl-Arginine [cytosol]
   Genes: SLC15A1 or SLC15A2

4646. Transport of SerCysArg, Extracellular (reversible) (SERCYSARGt_REV)
   H+ [cytosol] + Seryl-Cysteinyl-Arginine [cytosol] -> H+ [extracellular] + Seryl-Cysteinyl-Arginine [extracellular]
   Genes: SLC15A1 or SLC15A2

4647. Transport of SerGlyGlu, Extracellular (SERGLYGLUt)
   H+ [extracellular] + Seryl-Glycyl-Glutamate [extracellular] -> H+ [cytosol] + Seryl-Glycyl-Glutamate [cytosol]
   Genes: SLC15A1 or SLC15A2

4648. Transport of SerGlyGlu, Extracellular (reversible) (SERGLYGLUt_REV)
   H+ [cytosol] + Seryl-Glycyl-Glutamate [cytosol] -> H+ [extracellular] + Seryl-Glycyl-Glutamate [extracellular]
   Genes: SLC15A1 or SLC15A2

4649. Transport of SerLysHis, Extracellular (SERLYSHISt)
   H+ [extracellular] + Seryl-Lysyl-Histidine [extracellular] -> H+ [cytosol] + Seryl-Lysyl-Histidine [cytosol]
   Genes: SLC15A1 or SLC15A2

4650. Transport of SerLysHis, Extracellular (reversible) (SERLYSHISt_REV)
   H+ [cytosol] + Seryl-Lysyl-Histidine [cytosol] -> H+ [extracellular] + Seryl-Lysyl-Histidine [extracellular]
   Genes: SLC15A1 or SLC15A2

4651. Transport of SerPheLys, Extracellular (SERPHELYSt)
   H+ [extracellular] + Seryl-Phenylalanyl-Lysine [extracellular] -> H+ [cytosol] + Seryl-Phenylalanyl-Lysine [cytosol]
   Genes: SLC15A1 or SLC15A2

4652. Transport of SerPheLys, Extracellular (reversible) (SERPHELYSt_REV)
   H+ [cytosol] + Seryl-Phenylalanyl-Lysine [cytosol] -> H+ [extracellular] + Seryl-Phenylalanyl-Lysine [extracellular]
   Genes: SLC15A1 or SLC15A2

4653. Transport of SerTrpHis, Extracellular (SERTRPHISt)
   H+ [extracellular] + Seryl-Tryptophanyl-Histidine [extracellular] -> H+ [cytosol] + Seryl-Tryptophanyl-Histidine [cytosol]
   Genes: SLC15A1 or SLC15A2

4654. Transport of SerTrpHis, Extracellular (reversible) (SERTRPHISt_REV)
   H+ [cytosol] + Seryl-Tryptophanyl-Histidine [cytosol] -> H+ [extracellular] + Seryl-Tryptophanyl-Histidine [extracellular]
   Genes: SLC15A1 or SLC15A2

4655. Transport of ThrArgtyr, Extracellular (THRARGTYRt)
   H+ [extracellular] + Threonyl-Arginyl-Tyrosine [extracellular] -> H+ [cytosol] + Threonyl-Arginyl-Tyrosine [cytosol]
   Genes: SLC15A1 or SLC15A2

4656. Transport of ThrArgtyr, Extracellular (reversible) (THRARGTYRt_REV)
   H+ [cytosol] + Threonyl-Arginyl-Tyrosine [cytosol] -> H+ [extracellular] + Threonyl-Arginyl-Tyrosine [extracellular]
   Genes: SLC15A1 or SLC15A2

4657. Transport of ThrAsntyr, Extracellular (THRASNTYRt)
   H+ [extracellular] + Threonyl-Asparaginyl-Tyrosine [extracellular] -> H+ [cytosol] + Threonyl-Asparaginyl-Tyrosine [cytosol]
   Genes: SLC15A1 or SLC15A2

4658. Transport of ThrAsntyr, Extracellular (reversible) (THRASNTYRt_REV)
   H+ [cytosol] + Threonyl-Asparaginyl-Tyrosine [cytosol] -> H+ [extracellular] + Threonyl-Asparaginyl-Tyrosine [extracellular]
   Genes: SLC15A1 or SLC15A2

4659. Transport of ThrGlnGlu, Extracellular (THRGLNGLUt)
   H+ [extracellular] + Threonyl-Glutaminyl-Glutamate [extracellular] -> H+ [cytosol] + Threonyl-Glutaminyl-Glutamate [cytosol]
   Genes: SLC15A1 or SLC15A2

4660. Transport of ThrGlnGlu, Extracellular (reversible) (THRGLNGLUt_REV)
   H+ [cytosol] + Threonyl-Glutaminyl-Glutamate [cytosol] -> H+ [extracellular] + Threonyl-Glutaminyl-Glutamate [extracellular]
   Genes: SLC15A1 or SLC15A2

4661. Transport of ThrGlntyr, Extracellular (THRGLNTYRt)
   H+ [extracellular] + Threonyl-Glutaminyl-Tyrosine [extracellular] -> H+ [cytosol] + Threonyl-Glutaminyl-Tyrosine [cytosol]
   Genes: SLC15A1 or SLC15A2

4662. Transport of ThrGlntyr, Extracellular (reversible) (THRGLNTYRt_REV)
   H+ [cytosol] + Threonyl-Glutaminyl-Tyrosine [cytosol] -> H+ [extracellular] + Threonyl-Glutaminyl-Tyrosine [extracellular]
   Genes: SLC15A1 or SLC15A2

4663. Transport of ThrHisHis, Extracellular (THRHISHISt)
   H+ [extracellular] + Threonyl-Histidinyl-Histidine [extracellular] -> H+ [cytosol] + Threonyl-Histidinyl-Histidine [cytosol]
   Genes: SLC15A1 or SLC15A2

4664. Transport of ThrHisHis, Extracellular (reversible) (THRHISHISt_REV)
   H+ [cytosol] + Threonyl-Histidinyl-Histidine [cytosol] -> H+ [extracellular] + Threonyl-Histidinyl-Histidine [extracellular]
   Genes: SLC15A1 or SLC15A2

4665. Transport of ThrIleArg, Extracellular (THRILEARGt)
   H+ [extracellular] + Threonyl-Isoleucyl-Arginine [extracellular] -> H+ [cytosol] + Threonyl-Isoleucyl-Arginine [cytosol]
   Genes: SLC15A1 or SLC15A2

4666. Transport of ThrIleArg, Extracellular (reversible) (THRILEARGt_REV)
   H+ [cytosol] + Threonyl-Isoleucyl-Arginine [cytosol] -> H+ [extracellular] + Threonyl-Isoleucyl-Arginine [extracellular]
   Genes: SLC15A1 or SLC15A2

4667. Transport of ThrMetArg, Extracellular (THRMETARGt)
   H+ [extracellular] + Threonyl-Methionyl-Arginine [extracellular] -> H+ [cytosol] + Threonyl-Methionyl-Arginine [cytosol]
   Genes: SLC15A1 or SLC15A2

4668. Transport of ThrMetArg, Extracellular (reversible) (THRMETARGt_REV)
   H+ [cytosol] + Threonyl-Methionyl-Arginine [cytosol] -> H+ [extracellular] + Threonyl-Methionyl-Arginine [extracellular]
   Genes: SLC15A1 or SLC15A2

4669. Transport of ThrPheArg, Extracellular (THRPHEARGt)
   H+ [extracellular] + Threonyl-Phenylalanyl-Arginine [extracellular] -> H+ [cytosol] + Threonyl-Phenylalanyl-Arginine [cytosol]
   Genes: SLC15A1 or SLC15A2

4670. Transport of ThrPheArg, Extracellular (reversible) (THRPHEARGt_REV)
   H+ [cytosol] + Threonyl-Phenylalanyl-Arginine [cytosol] -> H+ [extracellular] + Threonyl-Phenylalanyl-Arginine [extracellular]
   Genes: SLC15A1 or SLC15A2

4671. Transport of ThrSerArg, Extracellular (THRSERARGt)
   H+ [extracellular] + Threonyl-Seryl-Arginine [extracellular] -> H+ [cytosol] + Threonyl-Seryl-Arginine [cytosol]
   Genes: SLC15A1 or SLC15A2

4672. Transport of ThrSerArg, Extracellular (reversible) (THRSERARGt_REV)
   H+ [cytosol] + Threonyl-Seryl-Arginine [cytosol] -> H+ [extracellular] + Threonyl-Seryl-Arginine [extracellular]
   Genes: SLC15A1 or SLC15A2

4673. Transport of ThrThrArg, Extracellular (THRTHRARGt)
   H+ [extracellular] + Threonyl-Threonyl-Arginine [extracellular] -> H+ [cytosol] + Threonyl-Threonyl-Arginine [cytosol]
   Genes: SLC15A1 or SLC15A2

4674. Transport of ThrThrArg, Extracellular (reversible) (THRTHRARGt_REV)
   H+ [cytosol] + Threonyl-Threonyl-Arginine [cytosol] -> H+ [extracellular] + Threonyl-Threonyl-Arginine [extracellular]
   Genes: SLC15A1 or SLC15A2

4675. Transport of ThrtyrMet, Extracellular (THRTYRMETt)
   H+ [extracellular] + Threonyl-Tyrosyl-Methionine [extracellular] -> H+ [cytosol] + Threonyl-Tyrosyl-Methionine [cytosol]
   Genes: SLC15A1 or SLC15A2

4676. Transport of ThrtyrMet, Extracellular (reversible) (THRTYRMETt_REV)
   H+ [cytosol] + Threonyl-Tyrosyl-Methionine [cytosol] -> H+ [extracellular] + Threonyl-Tyrosyl-Methionine [extracellular]
   Genes: SLC15A1 or SLC15A2

4677. Transport of TrpAlaPro, Extracellular (TRPALAPROt)
   H+ [extracellular] + Tryptophanyl-Alanyl-Proline [extracellular] -> H+ [cytosol] + Tryptophanyl-Alanyl-Proline [cytosol]
   Genes: SLC15A1 or SLC15A2

4678. Transport of TrpAlaPro, Extracellular (reversible) (TRPALAPROt_REV)
   H+ [cytosol] + Tryptophanyl-Alanyl-Proline [cytosol] -> H+ [extracellular] + Tryptophanyl-Alanyl-Proline [extracellular]
   Genes: SLC15A1 or SLC15A2

4679. Transport of TrpArgAla, Extracellular (TRPARGALAt)
   H+ [extracellular] + Tryptophanyl-Arginyl-Alanine [extracellular] -> H+ [cytosol] + Tryptophanyl-Arginyl-Alanine [cytosol]
   Genes: SLC15A1 or SLC15A2

4680. Transport of TrpArgAla, Extracellular (reversible) (TRPARGALAt_REV)
   H+ [cytosol] + Tryptophanyl-Arginyl-Alanine [cytosol] -> H+ [extracellular] + Tryptophanyl-Arginyl-Alanine [extracellular]
   Genes: SLC15A1 or SLC15A2

4681. Transport of TrpAspAsp, Extracellular (TRPASPASPt)
   H+ [extracellular] + Tryptophanyl-Aspartyl-Aspartate [extracellular] -> H+ [cytosol] + Tryptophanyl-Aspartyl-Aspartate [cytosol]
   Genes: SLC15A1 or SLC15A2

4682. Transport of TrpAspAsp, Extracellular (reversible) (TRPASPASPt_REV)
   H+ [cytosol] + Tryptophanyl-Aspartyl-Aspartate [cytosol] -> H+ [extracellular] + Tryptophanyl-Aspartyl-Aspartate [extracellular]
   Genes: SLC15A1 or SLC15A2

4683. Transport of TrpGlnGln, Extracellular (TRPGLNGLNt)
   H+ [extracellular] + Tryptophanyl-Glutaminyl-Glutamine [extracellular] -> H+ [cytosol] + Tryptophanyl-Glutaminyl-Glutamine [cytosol]
   Genes: SLC15A1 or SLC15A2

4684. Transport of TrpGlnGln, Extracellular (reversible) (TRPGLNGLNt_REV)
   H+ [cytosol] + Tryptophanyl-Glutaminyl-Glutamine [cytosol] -> H+ [extracellular] + Tryptophanyl-Glutaminyl-Glutamine [extracellular]
   Genes: SLC15A1 or SLC15A2

4685. Transport of TrpGluGly, Extracellular (TRPGLUGLYt)
   H+ [extracellular] + Tryptophanyl-Glutamyl-Glycine [extracellular] -> H+ [cytosol] + Tryptophanyl-Glutamyl-Glycine [cytosol]
   Genes: SLC15A1 or SLC15A2

4686. Transport of TrpGluGly, Extracellular (reversible) (TRPGLUGLYt_REV)
   H+ [cytosol] + Tryptophanyl-Glutamyl-Glycine [cytosol] -> H+ [extracellular] + Tryptophanyl-Glutamyl-Glycine [extracellular]
   Genes: SLC15A1 or SLC15A2

4687. Transport of TrpGluLeu, Extracellular (TRPGLULEUt)
   H+ [extracellular] + Tryptophanyl-Glutamyl-Leucine [extracellular] -> H+ [cytosol] + Tryptophanyl-Glutamyl-Leucine [cytosol]
   Genes: SLC15A1 or SLC15A2

4688. Transport of TrpGluLeu, Extracellular (reversible) (TRPGLULEUt_REV)
   H+ [cytosol] + Tryptophanyl-Glutamyl-Leucine [cytosol] -> H+ [extracellular] + Tryptophanyl-Glutamyl-Leucine [extracellular]
   Genes: SLC15A1 or SLC15A2

4689. Transport of TrpGluPro, Extracellular (TRPGLUPROt)
   H+ [extracellular] + Tryptophanyl-Glutamyl-Proline [extracellular] -> H+ [cytosol] + Tryptophanyl-Glutamyl-Proline [cytosol]
   Genes: SLC15A1 or SLC15A2

4690. Transport of TrpGluPro, Extracellular (reversible) (TRPGLUPROt_REV)
   H+ [cytosol] + Tryptophanyl-Glutamyl-Proline [cytosol] -> H+ [extracellular] + Tryptophanyl-Glutamyl-Proline [extracellular]
   Genes: SLC15A1 or SLC15A2

4691. Transport of TrpGlutyr, Extracellular (TRPGLUTYRt)
   H+ [extracellular] + Tryptophanyl-Glutamyl-Tyrosine [extracellular] -> H+ [cytosol] + Tryptophanyl-Glutamyl-Tyrosine [cytosol]
   Genes: SLC15A1 or SLC15A2

4692. Transport of TrpGlutyr, Extracellular (reversible) (TRPGLUTYRt_REV)
   H+ [cytosol] + Tryptophanyl-Glutamyl-Tyrosine [cytosol] -> H+ [extracellular] + Tryptophanyl-Glutamyl-Tyrosine [extracellular]
   Genes: SLC15A1 or SLC15A2

4693. Transport of TrpGlyLeu, Extracellular (TRPGLYLEUt)
   H+ [extracellular] + Tryptophanyl-Glycyl-Leucine [extracellular] -> H+ [cytosol] + Tryptophanyl-Glycyl-Leucine [cytosol]
   Genes: SLC15A1 or SLC15A2

4694. Transport of TrpGlyLeu, Extracellular (reversible) (TRPGLYLEUt_REV)
   H+ [cytosol] + Tryptophanyl-Glycyl-Leucine [cytosol] -> H+ [extracellular] + Tryptophanyl-Glycyl-Leucine [extracellular]
   Genes: SLC15A1 or SLC15A2

4695. Transport of TrpGlyPhe, Extracellular (TRPGLYPHEt)
   H+ [extracellular] + Tryptophanyl-Glycyl-Phenylalanine [extracellular] -> H+ [cytosol] + Tryptophanyl-Glycyl-Phenylalanine [cytosol]
   Genes: SLC15A1 or SLC15A2

4696. Transport of TrpGlyPhe, Extracellular (reversible) (TRPGLYPHEt_REV)
   H+ [cytosol] + Tryptophanyl-Glycyl-Phenylalanine [cytosol] -> H+ [extracellular] + Tryptophanyl-Glycyl-Phenylalanine [extracellular]
   Genes: SLC15A1 or SLC15A2

4697. Transport of TrpGlyVal, Extracellular (TRPGLYVALt)
   H+ [extracellular] + Tryptophanyl-Glycyl-Valine [extracellular] -> H+ [cytosol] + Tryptophanyl-Glycyl-Valine [cytosol]
   Genes: SLC15A1 or SLC15A2

4698. Transport of TrpGlyVal, Extracellular (reversible) (TRPGLYVALt_REV)
   H+ [cytosol] + Tryptophanyl-Glycyl-Valine [cytosol] -> H+ [extracellular] + Tryptophanyl-Glycyl-Valine [extracellular]
   Genes: SLC15A1 or SLC15A2

4699. Transport of TrpHisMet, Extracellular (TRPHISMETt)
   H+ [extracellular] + Tryptophanyl-Histidyl-Methionine [extracellular] -> H+ [cytosol] + Tryptophanyl-Histidyl-Methionine [cytosol]
   Genes: SLC15A1 or SLC15A2

4700. Transport of TrpHisMet, Extracellular (reversible) (TRPHISMETt_REV)
   H+ [cytosol] + Tryptophanyl-Histidyl-Methionine [cytosol] -> H+ [extracellular] + Tryptophanyl-Histidyl-Methionine [extracellular]
   Genes: SLC15A1 or SLC15A2

4701. Transport of TrpIleLys, Extracellular (TRPILELYSt)
   H+ [extracellular] + Tryptophanyl-Isoleucyl-Lysine [extracellular] -> H+ [cytosol] + Tryptophanyl-Isoleucyl-Lysine [cytosol]
   Genes: SLC15A1 or SLC15A2

4702. Transport of TrpIleLys, Extracellular (reversible) (TRPILELYSt_REV)
   H+ [cytosol] + Tryptophanyl-Isoleucyl-Lysine [cytosol] -> H+ [extracellular] + Tryptophanyl-Isoleucyl-Lysine [extracellular]
   Genes: SLC15A1 or SLC15A2

4703. Transport of TrpIleTrp, Extracellular (TRPILETRPt)
   H+ [extracellular] + Tryptophanyl-Isoleucyl-Tryptophan [extracellular] -> H+ [cytosol] + Tryptophanyl-Isoleucyl-Tryptophan [cytosol]
   Genes: SLC15A1 or SLC15A2

4704. Transport of TrpIleTrp, Extracellular (reversible) (TRPILETRPt_REV)
   H+ [cytosol] + Tryptophanyl-Isoleucyl-Tryptophan [cytosol] -> H+ [extracellular] + Tryptophanyl-Isoleucyl-Tryptophan [extracellular]
   Genes: SLC15A1 or SLC15A2

4705. Transport of TrpLeuVal, Extracellular (TRPLEUVALt)
   H+ [extracellular] + Tryptophanyl-Leucyl-Valine [extracellular] -> H+ [cytosol] + Tryptophanyl-Leucyl-Valine [cytosol]
   Genes: SLC15A1 or SLC15A2

4706. Transport of TrpLeuVal, Extracellular (reversible) (TRPLEUVALt_REV)
   H+ [cytosol] + Tryptophanyl-Leucyl-Valine [cytosol] -> H+ [extracellular] + Tryptophanyl-Leucyl-Valine [extracellular]
   Genes: SLC15A1 or SLC15A2

4707. Transport of TrpLys, Extracellular (TRPLYSt)
   H+ [extracellular] + Tryptophanyl-Lysine [extracellular] -> H+ [cytosol] + Tryptophanyl-Lysine [cytosol]
   Genes: SLC15A1 or SLC15A2

4708. Transport of TrpLys, Extracellular (reversible) (TRPLYSt_REV)
   H+ [cytosol] + Tryptophanyl-Lysine [cytosol] -> H+ [extracellular] + Tryptophanyl-Lysine [extracellular]
   Genes: SLC15A1 or SLC15A2

4709. Transport of TrpMetArg, Extracellular (TRPMETARGt)
   H+ [extracellular] + Tryptophanyl-Methionyl-Arginine [extracellular] -> H+ [cytosol] + Tryptophanyl-Methionyl-Arginine [cytosol]
   Genes: SLC15A1 or SLC15A2

4710. Transport of TrpMetArg, Extracellular (reversible) (TRPMETARGt_REV)
   H+ [cytosol] + Tryptophanyl-Methionyl-Arginine [cytosol] -> H+ [extracellular] + Tryptophanyl-Methionyl-Arginine [extracellular]
   Genes: SLC15A1 or SLC15A2

4711. Transport of TrpMetVal, Extracellular (TRPMETVALt)
   H+ [extracellular] + Tryptophanyl-Methionyl-Valine [extracellular] -> H+ [cytosol] + Tryptophanyl-Methionyl-Valine [cytosol]
   Genes: SLC15A1 or SLC15A2

4712. Transport of TrpMetVal, Extracellular (reversible) (TRPMETVALt_REV)
   H+ [cytosol] + Tryptophanyl-Methionyl-Valine [cytosol] -> H+ [extracellular] + Tryptophanyl-Methionyl-Valine [extracellular]
   Genes: SLC15A1 or SLC15A2

4713. Transport of TrpPhe, Extracellular (TRPPHEt)
   H+ [extracellular] + Tryptophanyl-Phenylalanine [extracellular] -> H+ [cytosol] + Tryptophanyl-Phenylalanine [cytosol]
   Genes: SLC15A1 or SLC15A2

4714. Transport of TrpPhe, Extracellular (reversible) (TRPPHEt_REV)
   H+ [cytosol] + Tryptophanyl-Phenylalanine [cytosol] -> H+ [extracellular] + Tryptophanyl-Phenylalanine [extracellular]
   Genes: SLC15A1 or SLC15A2

4715. Transport of TrpProGly, Extracellular (TRPPROGLYt)
   H+ [extracellular] + Tryptophanyl-Prolyl-Glycine [extracellular] -> H+ [cytosol] + Tryptophanyl-Prolyl-Glycine [cytosol]
   Genes: SLC15A1 or SLC15A2

4716. Transport of TrpProGly, Extracellular (reversible) (TRPPROGLYt_REV)
   H+ [cytosol] + Tryptophanyl-Prolyl-Glycine [cytosol] -> H+ [extracellular] + Tryptophanyl-Prolyl-Glycine [extracellular]
   Genes: SLC15A1 or SLC15A2

4717. Transport of TrpProLeu, Extracellular (TRPPROLEUt)
   H+ [extracellular] + Tryptophanyl-Prolyl-Leucine [extracellular] -> H+ [cytosol] + Tryptophanyl-Prolyl-Leucine [cytosol]
   Genes: SLC15A1 or SLC15A2

4718. Transport of TrpProLeu, Extracellular (reversible) (TRPPROLEUt_REV)
   H+ [cytosol] + Tryptophanyl-Prolyl-Leucine [cytosol] -> H+ [extracellular] + Tryptophanyl-Prolyl-Leucine [extracellular]
   Genes: SLC15A1 or SLC15A2

4719. Transport of TrpProVal, Extracellular (TRPPROVALt)
   H+ [extracellular] + Tryptophanyl-Prolyl-Valine [extracellular] -> H+ [cytosol] + Tryptophanyl-Prolyl-Valine [cytosol]
   Genes: SLC15A1 or SLC15A2

4720. Transport of TrpProVal, Extracellular (reversible) (TRPPROVALt_REV)
   H+ [cytosol] + Tryptophanyl-Prolyl-Valine [cytosol] -> H+ [extracellular] + Tryptophanyl-Prolyl-Valine [extracellular]
   Genes: SLC15A1 or SLC15A2

4721. Transport of TrpSertyr, Extracellular (TRPSERTYRt)
   H+ [extracellular] + Tryptophanyl-Seryl-Tyrosine [extracellular] -> H+ [cytosol] + Tryptophanyl-Seryl-Tyrosine [cytosol]
   Genes: SLC15A1 or SLC15A2

4722. Transport of TrpSertyr, Extracellular (reversible) (TRPSERTYRt_REV)
   H+ [cytosol] + Tryptophanyl-Seryl-Tyrosine [cytosol] -> H+ [extracellular] + Tryptophanyl-Seryl-Tyrosine [extracellular]
   Genes: SLC15A1 or SLC15A2

4723. Transport of TrpThrGlu, Extracellular (TRPTHRGLUt)
   H+ [extracellular] + Tryptophanyl-Threonyl-Glutamate [extracellular] -> H+ [cytosol] + Tryptophanyl-Threonyl-Glutamate [cytosol]
   Genes: SLC15A1 or SLC15A2

4724. Transport of TrpThrGlu, Extracellular (reversible) (TRPTHRGLUt_REV)
   H+ [cytosol] + Tryptophanyl-Threonyl-Glutamate [cytosol] -> H+ [extracellular] + Tryptophanyl-Threonyl-Glutamate [extracellular]
   Genes: SLC15A1 or SLC15A2

4725. Transport of TrpThrIle, Extracellular (TRPTHRILEt)
   H+ [extracellular] + Tryptophanyl-Threonyl-Isoleucine [extracellular] -> H+ [cytosol] + Tryptophanyl-Threonyl-Isoleucine [cytosol]
   Genes: SLC15A1 or SLC15A2

4726. Transport of TrpThrIle, Extracellular (reversible) (TRPTHRILEt_REV)
   H+ [cytosol] + Tryptophanyl-Threonyl-Isoleucine [cytosol] -> H+ [extracellular] + Tryptophanyl-Threonyl-Isoleucine [extracellular]
   Genes: SLC15A1 or SLC15A2

4727. Transport of TrpThrtyr, Extracellular (TRPTHRTYRt)
   H+ [extracellular] + Tryptophanyl-Threonyl-Tyrosine [extracellular] -> H+ [cytosol] + Tryptophanyl-Threonyl-Tyrosine [cytosol]
   Genes: SLC15A1 or SLC15A2

4728. Transport of TrpThrtyr, Extracellular (reversible) (TRPTHRTYRt_REV)
   H+ [cytosol] + Tryptophanyl-Threonyl-Tyrosine [cytosol] -> H+ [extracellular] + Tryptophanyl-Threonyl-Tyrosine [extracellular]
   Genes: SLC15A1 or SLC15A2

4729. Transport of TrptyrGln, Extracellular (TRPTYRGLNt)
   H+ [extracellular] + Tryptophanyl-Tyrosyl-Glutamine [extracellular] -> H+ [cytosol] + Tryptophanyl-Tyrosyl-Glutamine [cytosol]
   Genes: SLC15A1 or SLC15A2

4730. Transport of TrptyrGln, Extracellular (reversible) (TRPTYRGLNt_REV)
   H+ [cytosol] + Tryptophanyl-Tyrosyl-Glutamine [cytosol] -> H+ [extracellular] + Tryptophanyl-Tyrosyl-Glutamine [extracellular]
   Genes: SLC15A1 or SLC15A2

4731. Transport of Trptyrtyr, Extracellular (TRPTYRTYRt)
   H+ [extracellular] + Tryptophanyl-Tyrosyl-Tyrosine [extracellular] -> H+ [cytosol] + Tryptophanyl-Tyrosyl-Tyrosine [cytosol]
   Genes: SLC15A1 or SLC15A2

4732. Transport of Trptyrtyr, Extracellular (reversible) (TRPTYRTYRt_REV)
   H+ [cytosol] + Tryptophanyl-Tyrosyl-Tyrosine [cytosol] -> H+ [extracellular] + Tryptophanyl-Tyrosyl-Tyrosine [extracellular]
   Genes: SLC15A1 or SLC15A2

4733. Transport of TrpValAsp, Extracellular (TRPVALASPt)
   H+ [extracellular] + Tryptophanyl-Valyl-Aspartate [extracellular] -> H+ [cytosol] + Tryptophanyl-Valyl-Aspartate [cytosol]
   Genes: SLC15A1 or SLC15A2

4734. Transport of TrpValAsp, Extracellular (reversible) (TRPVALASPt_REV)
   H+ [cytosol] + Tryptophanyl-Valyl-Aspartate [cytosol] -> H+ [extracellular] + Tryptophanyl-Valyl-Aspartate [extracellular]
   Genes: SLC15A1 or SLC15A2

4735. Transport of TyrAla, Extracellular (TYRALAt)
   H+ [extracellular] + Tyrosyl-Alanine [extracellular] -> H+ [cytosol] + Tyrosyl-Alanine [cytosol]
   Genes: SLC15A1 or SLC15A2

4736. Transport of TyrAla, Extracellular (reversible) (TYRALAt_REV)
   H+ [cytosol] + Tyrosyl-Alanine [cytosol] -> H+ [extracellular] + Tyrosyl-Alanine [extracellular]
   Genes: SLC15A1 or SLC15A2

4737. Transport of TyrAlaPhe, Extracellular (TYRALAPHEt)
   H+ [extracellular] + Tyrosyl-Alaninyl-Phenylalanine [extracellular] -> H+ [cytosol] + Tyrosyl-Alaninyl-Phenylalanine [cytosol]
   Genes: SLC15A1 or SLC15A2

4738. Transport of TyrAlaPhe, Extracellular (reversible) (TYRALAPHEt_REV)
   H+ [cytosol] + Tyrosyl-Alaninyl-Phenylalanine [cytosol] -> H+ [extracellular] + Tyrosyl-Alaninyl-Phenylalanine [extracellular]
   Genes: SLC15A1 or SLC15A2

4739. Transport of TyrArgGlu, Extracellular (TYRARGGLUt)
   H+ [extracellular] + Tyrosyl-Arginyl-Glutamate [extracellular] -> H+ [cytosol] + Tyrosyl-Arginyl-Glutamate [cytosol]
   Genes: SLC15A1 or SLC15A2

4740. Transport of TyrArgGlu, Extracellular (reversible) (TYRARGGLUt_REV)
   H+ [cytosol] + Tyrosyl-Arginyl-Glutamate [cytosol] -> H+ [extracellular] + Tyrosyl-Arginyl-Glutamate [extracellular]
   Genes: SLC15A1 or SLC15A2

4741. Transport of TyrArgSer, Extracellular (TYRARGSERt)
   H+ [extracellular] + Tyrosyl-Arginyl-Serine [extracellular] -> H+ [cytosol] + Tyrosyl-Arginyl-Serine [cytosol]
   Genes: SLC15A1 or SLC15A2

4742. Transport of TyrArgSer, Extracellular (reversible) (TYRARGSERt_REV)
   H+ [cytosol] + Tyrosyl-Arginyl-Serine [cytosol] -> H+ [extracellular] + Tyrosyl-Arginyl-Serine [extracellular]
   Genes: SLC15A1 or SLC15A2

4743. Transport of TyrAspArg, Extracellular (TYRASPARGt)
   H+ [extracellular] + Tyrosyl-Aspartyl-Arginine [extracellular] -> H+ [cytosol] + Tyrosyl-Aspartyl-Arginine [cytosol]
   Genes: SLC15A1 or SLC15A2

4744. Transport of TyrAspArg, Extracellular (reversible) (TYRASPARGt_REV)
   H+ [cytosol] + Tyrosyl-Aspartyl-Arginine [cytosol] -> H+ [extracellular] + Tyrosyl-Aspartyl-Arginine [extracellular]
   Genes: SLC15A1 or SLC15A2

4745. Transport of TyrCysGly, Extracellular (TYRCYSGLYt)
   H+ [extracellular] + Tyrosyl-Cysteinyl-Glycine [extracellular] -> H+ [cytosol] + Tyrosyl-Cysteinyl-Glycine [cytosol]
   Genes: SLC15A1 or SLC15A2

4746. Transport of TyrCysGly, Extracellular (reversible) (TYRCYSGLYt_REV)
   H+ [cytosol] + Tyrosyl-Cysteinyl-Glycine [cytosol] -> H+ [extracellular] + Tyrosyl-Cysteinyl-Glycine [extracellular]
   Genes: SLC15A1 or SLC15A2

4747. Transport of TyrCysThr, Extracellular (TYRCYSTHRt)
   H+ [extracellular] + Tyrosyl-Cysteinyl-Threonine [extracellular] -> H+ [cytosol] + Tyrosyl-Cysteinyl-Threonine [cytosol]
   Genes: SLC15A1 or SLC15A2

4748. Transport of TyrCysThr, Extracellular (reversible) (TYRCYSTHRt_REV)
   H+ [cytosol] + Tyrosyl-Cysteinyl-Threonine [cytosol] -> H+ [extracellular] + Tyrosyl-Cysteinyl-Threonine [extracellular]
   Genes: SLC15A1 or SLC15A2

4749. Transport of TyrGlu, Extracellular (TYRGLUt)
   H+ [extracellular] + Tyrosyl-Glutamate [extracellular] -> H+ [cytosol] + Tyrosyl-Glutamate [cytosol]
   Genes: SLC15A1 or SLC15A2

4750. Transport of TyrGlu, Extracellular (reversible) (TYRGLUt_REV)
   H+ [cytosol] + Tyrosyl-Glutamate [cytosol] -> H+ [extracellular] + Tyrosyl-Glutamate [extracellular]
   Genes: SLC15A1 or SLC15A2

4751. Transport of TyrLeuArg, Extracellular (TYRLEUARGt)
   H+ [extracellular] + Tyrosyl-Leucyl-Arginine [extracellular] -> H+ [cytosol] + Tyrosyl-Leucyl-Arginine [cytosol]
   Genes: SLC15A1 or SLC15A2

4752. Transport of TyrLeuArg, Extracellular (reversible) (TYRLEUARGt_REV)
   H+ [cytosol] + Tyrosyl-Leucyl-Arginine [cytosol] -> H+ [extracellular] + Tyrosyl-Leucyl-Arginine [extracellular]
   Genes: SLC15A1 or SLC15A2

4753. Transport of TyrPhetyr, Extracellular (TYRPHETYRt)
   H+ [extracellular] + Tyrosyl-Phenylalanyl-Tyrosine [extracellular] -> H+ [cytosol] + Tyrosyl-Phenylalanyl-Tyrosine [cytosol]
   Genes: SLC15A1 or SLC15A2

4754. Transport of TyrPhetyr, Extracellular (reversible) (TYRPHETYRt_REV)
   H+ [cytosol] + Tyrosyl-Phenylalanyl-Tyrosine [cytosol] -> H+ [extracellular] + Tyrosyl-Phenylalanyl-Tyrosine [extracellular]
   Genes: SLC15A1 or SLC15A2

4755. Transport of TyrThr, Extracellular (TYRTHRt)
   H+ [extracellular] + Tyrosyl-Threonine [extracellular] -> H+ [cytosol] + Tyrosyl-Threonine [cytosol]
   Genes: SLC15A1 or SLC15A2

4756. Transport of TyrThr, Extracellular (reversible) (TYRTHRt_REV)
   H+ [cytosol] + Tyrosyl-Threonine [cytosol] -> H+ [extracellular] + Tyrosyl-Threonine [extracellular]
   Genes: SLC15A1 or SLC15A2

4757. Transport of TyrTrpPhe, Extracellular (TYRTRPPHEt)
   H+ [extracellular] + Tyrosyl-Tryptophanyl-Phenylalanine [extracellular] -> H+ [cytosol] + Tyrosyl-Tryptophanyl-Phenylalanine [cytosol]
   Genes: SLC15A1 or SLC15A2

4758. Transport of TyrTrpPhe, Extracellular (reversible) (TYRTRPPHEt_REV)
   H+ [cytosol] + Tyrosyl-Tryptophanyl-Phenylalanine [cytosol] -> H+ [extracellular] + Tyrosyl-Tryptophanyl-Phenylalanine [extracellular]
   Genes: SLC15A1 or SLC15A2

4759. Transport of Tyrtyr, Extracellular (TYRTYRt)
   H+ [extracellular] + Tyrosyl-Tyrosine [extracellular] -> H+ [cytosol] + Tyrosyl-Tyrosine [cytosol]
   Genes: SLC15A1 or SLC15A2

4760. Transport of Tyrtyr, Extracellular (reversible) (TYRTYRt_REV)
   H+ [cytosol] + Tyrosyl-Tyrosine [cytosol] -> H+ [extracellular] + Tyrosyl-Tyrosine [extracellular]
   Genes: SLC15A1 or SLC15A2

4761. Transport of TyrValMet, Extracellular (TYRVALMETt)
   H+ [extracellular] + Tyrosyl-Valyl-Methionine [extracellular] -> H+ [cytosol] + Tyrosyl-Valyl-Methionine [cytosol]
   Genes: SLC15A1 or SLC15A2

4762. Transport of TyrValMet, Extracellular (reversible) (TYRVALMETt_REV)
   H+ [cytosol] + Tyrosyl-Valyl-Methionine [cytosol] -> H+ [extracellular] + Tyrosyl-Valyl-Methionine [extracellular]
   Genes: SLC15A1 or SLC15A2

4763. Transport of ValArgGly, Extracellular (VALARGGLYt)
   H+ [extracellular] + Valyl-Arginyl-Glycine [extracellular] -> H+ [cytosol] + Valyl-Arginyl-Glycine [cytosol]
   Genes: SLC15A1 or SLC15A2

4764. Transport of ValArgGly, Extracellular (reversible) (VALARGGLYt_REV)
   H+ [cytosol] + Valyl-Arginyl-Glycine [cytosol] -> H+ [extracellular] + Valyl-Arginyl-Glycine [extracellular]
   Genes: SLC15A1 or SLC15A2

4765. Transport of ValHisAsn, Extracellular (VALHISASNt)
   H+ [extracellular] + Valyl-Histidyl-Asparagine [extracellular] -> H+ [cytosol] + Valyl-Histidyl-Asparagine [cytosol]
   Genes: SLC15A1 or SLC15A2

4766. Transport of ValHisAsn, Extracellular (reversible) (VALHISASNt_REV)
   H+ [cytosol] + Valyl-Histidyl-Asparagine [cytosol] -> H+ [extracellular] + Valyl-Histidyl-Asparagine [extracellular]
   Genes: SLC15A1 or SLC15A2

4767. Transport of ValLeuPhe, Extracellular (VALLEUPHEt)
   H+ [extracellular] + Valyl-Leucyl-Phenylalanine [extracellular] -> H+ [cytosol] + Valyl-Leucyl-Phenylalanine [cytosol]
   Genes: SLC15A1 or SLC15A2

4768. Transport of ValLeuPhe, Extracellular (reversible) (VALLEUPHEt_REV)
   H+ [cytosol] + Valyl-Leucyl-Phenylalanine [cytosol] -> H+ [extracellular] + Valyl-Leucyl-Phenylalanine [extracellular]
   Genes: SLC15A1 or SLC15A2

4769. Transport of ValLystyr, Extracellular (VALLYSTYRt)
   H+ [extracellular] + Valyl-Lysyl-Tyrosine [extracellular] -> H+ [cytosol] + Valyl-Lysyl-Tyrosine [cytosol]
   Genes: SLC15A1 or SLC15A2

4770. Transport of ValLystyr, Extracellular (reversible) (VALLYSTYRt_REV)
   H+ [cytosol] + Valyl-Lysyl-Tyrosine [cytosol] -> H+ [extracellular] + Valyl-Lysyl-Tyrosine [extracellular]
   Genes: SLC15A1 or SLC15A2

4771. Transport of ValPheArg, Extracellular (VALPHEARGt)
   H+ [extracellular] + Valyl-Phenylalanyl-Arginine [extracellular] -> H+ [cytosol] + Valyl-Phenylalanyl-Arginine [cytosol]
   Genes: SLC15A1 or SLC15A2

4772. Transport of ValPheArg, Extracellular (reversible) (VALPHEARGt_REV)
   H+ [cytosol] + Valyl-Phenylalanyl-Arginine [cytosol] -> H+ [extracellular] + Valyl-Phenylalanyl-Arginine [extracellular]
   Genes: SLC15A1 or SLC15A2

4773. Transport of ValProTrp, Extracellular (VALPROTRPt)
   H+ [extracellular] + Valyl-Prolyl-Tryptophan [extracellular] -> H+ [cytosol] + Valyl-Prolyl-Tryptophan [cytosol]
   Genes: SLC15A1 or SLC15A2

4774. Transport of ValProTrp, Extracellular (reversible) (VALPROTRPt_REV)
   H+ [cytosol] + Valyl-Prolyl-Tryptophan [cytosol] -> H+ [extracellular] + Valyl-Prolyl-Tryptophan [extracellular]
   Genes: SLC15A1 or SLC15A2

4775. Transport of ValSerArg, Extracellular (VALSERARGt)
   H+ [extracellular] + Valyl-Seryl-Arginine [extracellular] -> H+ [cytosol] + Valyl-Seryl-Arginine [cytosol]
   Genes: SLC15A1 or SLC15A2

4776. Transport of ValSerArg, Extracellular (reversible) (VALSERARGt_REV)
   H+ [cytosol] + Valyl-Seryl-Arginine [cytosol] -> H+ [extracellular] + Valyl-Seryl-Arginine [extracellular]
   Genes: SLC15A1 or SLC15A2

4777. Transport of ValTrpPhe, Extracellular (VALTRPPHEt)
   H+ [extracellular] + Valyl-Tryptophanyl-Phenylalanine [extracellular] -> H+ [cytosol] + Valyl-Tryptophanyl-Phenylalanine [cytosol]
   Genes: SLC15A1 or SLC15A2

4778. Transport of ValTrpPhe, Extracellular (reversible) (VALTRPPHEt_REV)
   H+ [cytosol] + Valyl-Tryptophanyl-Phenylalanine [cytosol] -> H+ [extracellular] + Valyl-Tryptophanyl-Phenylalanine [extracellular]
   Genes: SLC15A1 or SLC15A2

4779. Transport of ValTrpVal, Extracellular (VALTRPVALt)
   H+ [extracellular] + Valyl-Tryptophanyl-Valine [extracellular] -> H+ [cytosol] + Valyl-Tryptophanyl-Valine [cytosol]
   Genes: SLC15A1 or SLC15A2

4780. Transport of ValTrpVal, Extracellular (reversible) (VALTRPVALt_REV)
   H+ [cytosol] + Valyl-Tryptophanyl-Valine [cytosol] -> H+ [extracellular] + Valyl-Tryptophanyl-Valine [extracellular]
   Genes: SLC15A1 or SLC15A2

4781. Transport of ValVal, Extracellular (VALVALt)
   H+ [extracellular] + Valyl-Valine [extracellular] -> H+ [cytosol] + Valyl-Valine [cytosol]
   Genes: SLC15A1 or SLC15A2

4782. Transport of ValVal, Extracellular (reversible) (VALVALt_REV)
   H+ [cytosol] + Valyl-Valine [cytosol] -> H+ [extracellular] + Valyl-Valine [extracellular]
   Genes: SLC15A1 or SLC15A2

4783. Transport of TrpGlyAsp, Extracellular (TRPGLYASPt)
   H+ [extracellular] + Tryptophanyl-Glycyl-Aspartate [extracellular] -> H+ [cytosol] + Tryptophanyl-Glycyl-Aspartate [cytosol]
   Genes: SLC15A1 or SLC15A2

4784. Transport of TrpGlyAsp, Extracellular (reversible) (TRPGLYASPt_REV)
   H+ [cytosol] + Tryptophanyl-Glycyl-Aspartate [cytosol] -> H+ [extracellular] + Tryptophanyl-Glycyl-Aspartate [extracellular]
   Genes: SLC15A1 or SLC15A2

4785. Transport of 1-Gamma-Linolenoyl-Cholesterol, Cholesterol-Ester (18:3, Delta 6, 9, 12) (XOLEST183te)
   1-Gamma-Linolenoyl-Cholesterol, Cholesterol-Ester (18:3, Delta 6, 9, 12) [extracellular] -> 1-Gamma-Linolenoyl-Cholesterol, Cholesterol-Ester (18:3, Delta 6, 9, 12) [cytosol]

4786. Intracellular Transport of 1-Gamma-Linolenoyl-Cholesterol, Cholesterol-Ester (18:3, Delta 6, 9, 12) (XOLEST183tl)
   1-Gamma-Linolenoyl-Cholesterol, Cholesterol-Ester (18:3, Delta 6, 9, 12) [cytosol] -> 1-Gamma-Linolenoyl-Cholesterol, Cholesterol-Ester (18:3, Delta 6, 9, 12) [lysosome]

4787. Intracellular Transport of 1-Gamma-Linolenoyl-Cholesterol, Cholesterol-Ester (18:3, Delta 6, 9, 12) (reversible) (XOLEST183tl_REV)
   1-Gamma-Linolenoyl-Cholesterol, Cholesterol-Ester (18:3, Delta 6, 9, 12) [lysosome] -> 1-Gamma-Linolenoyl-Cholesterol, Cholesterol-Ester (18:3, Delta 6, 9, 12) [cytosol]

4788. Transport of 1-Gamma-Linolenoyl-Cholesterol, Cholesterol-Ester (18:3, Delta 6, 9, 12) (reversible) (XOLEST183te_REV)
   1-Gamma-Linolenoyl-Cholesterol, Cholesterol-Ester (18:3, Delta 6, 9, 12) [cytosol] -> 1-Gamma-Linolenoyl-Cholesterol, Cholesterol-Ester (18:3, Delta 6, 9, 12) [extracellular]

4789. Transport of 1-Gamma-Linolenoyl-Cholesterol, Cholesterol-Ester (18:2, Delta 9, 12) (XOLEST182_HSte)
   1-Linoleoyl-Cholesterol, Cholesterol-Ester (18:2, Delta 9, 12) [extracellular] -> 1-Linoleoyl-Cholesterol, Cholesterol-Ester (18:2, Delta 9, 12) [cytosol]

4790. Intracellular Transport of 1-Linoleoyl-Cholesterol, Cholesterol-Ester (18:2, Delta 9, 12) (XOLEST182tl)
   1-Linoleoyl-Cholesterol, Cholesterol-Ester (18:2, Delta 9, 12) [cytosol] -> 1-Linoleoyl-Cholesterol, Cholesterol-Ester (18:2, Delta 9, 12) [lysosome]

4791. Intracellular Transport of 1-Linoleoyl-Cholesterol, Cholesterol-Ester (18:2, Delta 9, 12) (reversible) (XOLEST182tl_REV)
   1-Linoleoyl-Cholesterol, Cholesterol-Ester (18:2, Delta 9, 12) [lysosome] -> 1-Linoleoyl-Cholesterol, Cholesterol-Ester (18:2, Delta 9, 12) [cytosol]

4792. Transport of 1-Gamma-Linolenoyl-Cholesterol, Cholesterol-Ester (18:2, Delta 9, 12) (reversible) (XOLEST182_HSte_REV)
   1-Linoleoyl-Cholesterol, Cholesterol-Ester (18:2, Delta 9, 12) [cytosol] -> 1-Linoleoyl-Cholesterol, Cholesterol-Ester (18:2, Delta 9, 12) [extracellular]

4793. Transport of 1-Vaccenoyl-Cholesterol, Cholesterol-Ester (18:1, Delta 11) (XOLEST181_HSte)
   1-Vaccenoyl-Cholesterol, Cholesterol-Ester (18:1, Delta 11) [extracellular] -> 1-Vaccenoyl-Cholesterol, Cholesterol-Ester (18:1, Delta 11) [cytosol]

4794. Intracellular Transport of 1-Vaccenoyl-Cholesterol, Cholesterol-Ester (18:1, Delta 11) (XOLEST181tl)
   1-Vaccenoyl-Cholesterol, Cholesterol-Ester (18:1, Delta 11) [cytosol] -> 1-Vaccenoyl-Cholesterol, Cholesterol-Ester (18:1, Delta 11) [lysosome]

4795. Intracellular Transport of 1-Vaccenoyl-Cholesterol, Cholesterol-Ester (18:1, Delta 11) (reversible) (XOLEST181tl_REV)
   1-Vaccenoyl-Cholesterol, Cholesterol-Ester (18:1, Delta 11) [lysosome] -> 1-Vaccenoyl-Cholesterol, Cholesterol-Ester (18:1, Delta 11) [cytosol]

4796. Transport of 1-Vaccenoyl-Cholesterol, Cholesterol-Ester (18:1, Delta 11) (reversible) (XOLEST181_HSte_REV)
   1-Vaccenoyl-Cholesterol, Cholesterol-Ester (18:1, Delta 11) [cytosol] -> 1-Vaccenoyl-Cholesterol, Cholesterol-Ester (18:1, Delta 11) [extracellular]

4797. Transport of 1-Timnodnoyl-Cholesterol, Cholesterol-Ester (20:5, Delta 5, 8, 11, 14, 17) (XOLEST205_HSte)
   1-Timnodnoyl-Cholesterol, Cholesterol-Ester (20:5, Delta 5,8,11,14,17) [extracellular] -> 1-Timnodnoyl-Cholesterol, Cholesterol-Ester (20:5, Delta 5,8,11,14,17) [cytosol]

4798. Intracellular Transport of 1-Timnodnoyl-Cholesterol, Cholesterol-Ester (20:5, Delta 5, 8, 11, 14, 17) (XOLEST205tl)
   1-Timnodnoyl-Cholesterol, Cholesterol-Ester (20:5, Delta 5,8,11,14,17) [cytosol] -> 1-Timnodnoyl-Cholesterol, Cholesterol-Ester (20:5, Delta 5,8,11,14,17) [lysosome]

4799. Intracellular Transport of 1-Timnodnoyl-Cholesterol, Cholesterol-Ester (20:5, Delta 5, 8, 11, 14, 17) (reversible) (XOLEST205tl_REV)
   1-Timnodnoyl-Cholesterol, Cholesterol-Ester (20:5, Delta 5,8,11,14,17) [lysosome] -> 1-Timnodnoyl-Cholesterol, Cholesterol-Ester (20:5, Delta 5,8,11,14,17) [cytosol]

4800. Transport of 1-Timnodnoyl-Cholesterol, Cholesterol-Ester (20:5, Delta 5, 8, 11, 14, 17) (reversible) (XOLEST205_HSte_REV)
   1-Timnodnoyl-Cholesterol, Cholesterol-Ester (20:5, Delta 5,8,11,14,17) [cytosol] -> 1-Timnodnoyl-Cholesterol, Cholesterol-Ester (20:5, Delta 5,8,11,14,17) [extracellular]

4801. Transport of Cholesteryl Arachidonate, Cholesterol-Ester (20:4, Delta 5, 8, 11, 14) (XOLEST204_HSte)
   Cholesteryl Arachidonate, Cholesterol-Ester (20:4, Delta 5,8,11,14) [extracellular] -> Cholesteryl Arachidonate, Cholesterol-Ester (20:4, Delta 5,8,11,14) [cytosol]

4802. Intracellular Transport of Cholesteryl Arachidonate, Cholesterol-Ester (20:4, Delta 5, 8, 11, 14) (XOLEST204tl)
   Cholesteryl Arachidonate, Cholesterol-Ester (20:4, Delta 5,8,11,14) [cytosol] -> Cholesteryl Arachidonate, Cholesterol-Ester (20:4, Delta 5,8,11,14) [lysosome]

4803. Intracellular Transport of Cholesteryl Arachidonate, Cholesterol-Ester (20:4, Delta 5, 8, 11, 14) (reversible) (XOLEST204tl_REV)
   Cholesteryl Arachidonate, Cholesterol-Ester (20:4, Delta 5,8,11,14) [lysosome] -> Cholesteryl Arachidonate, Cholesterol-Ester (20:4, Delta 5,8,11,14) [cytosol]

4804. Transport of Cholesteryl Arachidonate, Cholesterol-Ester (20:4, Delta 5, 8, 11, 14) (reversible) (XOLEST204_HSte_REV)
   Cholesteryl Arachidonate, Cholesterol-Ester (20:4, Delta 5,8,11,14) [cytosol] -> Cholesteryl Arachidonate, Cholesterol-Ester (20:4, Delta 5,8,11,14) [extracellular]

4805. Transport of Cholesteryl Docosahexanoate, Cholesterol-Ester (22:6, Delta 4, 7, 10, 13, 16, 19) (XOLEST226_HSte)
   Cholesteryl Docosahexanoate, Cholesterol-Ester (22:6, Delta 4,7,10,13,16,19) [extracellular] -> Cholesteryl Docosahexanoate, Cholesterol-Ester (22:6, Delta 4,7,10,13,16,19) [cytosol]

4806. Intracellular Transport of Cholesteryl Docosahexanoate, Cholesterol-Ester (22:6, Delta 4, 7, 10, 13, 16, 19) (XOLEST226tl)
   Cholesteryl Docosahexanoate, Cholesterol-Ester (22:6, Delta 4,7,10,13,16,19) [cytosol] -> Cholesteryl Docosahexanoate, Cholesterol-Ester (22:6, Delta 4,7,10,13,16,19) [lysosome]

4807. Intracellular Transport of Cholesteryl Docosahexanoate, Cholesterol-Ester (22:6, Delta 4, 7, 10, 13, 16, 19) (reversible) (XOLEST226tl_REV)
   Cholesteryl Docosahexanoate, Cholesterol-Ester (22:6, Delta 4,7,10,13,16,19) [lysosome] -> Cholesteryl Docosahexanoate, Cholesterol-Ester (22:6, Delta 4,7,10,13,16,19) [cytosol]